451.12 (emmamglass/PATHGENN): Glycine, serine and threonine metabolism
Organism: Legionella micdadei
22 reactions and 32 genes.
The model file names no subsystems; reactions are grouped by the subsystem or pathway that their identifiers have in BiGG, VMH, KEGG or MetaCyc, so a group may be only a fragment of its pathway.
Gene identifiers with a prefix, such as tmc:LMI_1631, appear to be sequence matches in KEGG and can belong to other species.

1. L-serine dehydratase, EC 4.3.1.19
   L-Threonine => NH3 + 2-Oxobutyrate  (cytosol)
   Genes: tmc:LMI_1631

2. L-Serine Ammonia-Lyase, EC 4.2.1.13, 4.3.1.17, 4.3.1.19
   L-Serine => NH3 + Pyruvate  (cytosol)
   Genes: tmc:LMI_1631 or tmc:LMI_2104

3. Creatine amidinohydrolase, EC 3.5.3.3
   Creatine + H2O => Urea + Sarcosine  (cytosol)
   Genes: azd:CDA09_08580 or acry:AC20117_10945

4. Aspartate Kinase, EC 2.7.2.4
   ATP + L-Aspartate <=> ADP + 4-Phospho-L-aspartate  (cytosol)
   Genes: tmc:LMI_1062 or tmc:LMI_1048 or lcj:NCTC11976_01892

5. Aspartate-Semialdehyde Dehydrogenase, EC 1.2.1.11
   4-Phospho-L-aspartate + NADPH + H+ <=> L-Aspartate4-semialdehyde + NADP + Phosphate  (cytosol)
   Genes: tmc:LMI_2614 or kci:CKCE_0405

6. D-Glycerate Dehydrogenase, EC 1.1.1.26, 1.1.1.29, 1.1.1.81
   Glycerate + NAD <=> Hydroxypyruvate + NADH + H+  (cytosol)
   Genes: tmc:LMI_2683

7. 3Php Transaminase, EC 2.6.1.52
   phosphoserine + 2-Oxoglutarate <=> 3-Phosphonooxypyruvate + L-Glutamate  (cytosol)
   Genes: tmc:LMI_1811

8. ATP:L-homoserine O-phosphotransferase, EC 2.7.1.39
   L-Homoserine + ATP => O-Phospho-L-homoserine + ADP + H+  (cytosol)
   Genes: rpm:RSPPHO_02684 or dhy:DESAM_20477

9. R09800, EC 3.5.4.44
   Ectoine + H2O <=> (2S)-2-acetamido-4-aminobutanoate  (cytosol)
   Genes: serj:SGUI_0402

10. N2-acetyl-L-2,4-diaminobutanoate amidohydrolase, EC 3.5.1.-, 3.5.1.125
   (2S)-2-acetamido-4-aminobutanoate + H2O <=> L-2,4-Diaminobutyrate + Acetate  (cytosol)
   Genes: echi:FKX85_16955 or daa:AKL17_0185

11. rxn07840, EC 1.14.11.-, 1.14.11.55
   O2 + 2-Oxoglutarate + Ectoine => 5-Hydroxyectoine + CO2 + Succinate  (cytosol)
   Genes: sde:Sde_1259

12. 5,10-Methylenetetrahydrofolate:glycine hydroxymethyltransferase, EC 2.1.2.1
   L-Serine + Tetrahydrofolate <=> H2O + Glycine + 5-10-Methylenetetrahydrofolate  (cytosol)
   Genes: tmc:LMI_2440

13. Acetyl-Coa:Glycine C-Acetyltransferase, EC 2.3.1.29
   Glycine + Acetyl-CoA <=> L-2-Amino-acetoacetate + CoA  (cytosol)
   Genes: tmc:LMI_2455

14. L-Threonine:NAD+ oxidoreductase, EC 1.1.1.103
   NAD + L-Threonine <=> NADH + H+ + L-2-Amino-acetoacetate  (cytosol)
   Genes: tmc:LMI_2454

15. Glycine-Cleavage Complex (Lipoylprotein), Mitochondrial, EC 1.4.4.2
   Glycine + H+ + Lipoylprotein <=> CO2 + S-Aminomethyldihydrolipoylprotein  (cytosol)
   Genes: tmc:LMI_3000 or tmc:LMI_2998

16. S-Aminomethyldihydrolipoylprotein:(6S)-Tetrahydrofolate Aminomethyltransferase (Ammonia-Forming), EC 2.1.2.10
   Tetrahydrofolate + S-Aminomethyldihydrolipoylprotein <=> 5-10-Methylenetetrahydrofolate + Dihydrolipolprotein + NH3  (cytosol)
   Genes: bco:Bcell_1686 or tmc:LMI_2996

17. dihydrolipoylprotein:NAD+ oxidoreductase, EC 1.8.1.4
   NAD + Dihydrolipolprotein <=> Lipoylprotein + NADH + H+  (cytosol)
   Genes: talb:FTW19_03295 or bha:BH1825 or tmc:LMI_1824

18. Rxn0-5234.M.Chlamyexp.L-Allo-Threonine, EC 4.1.2.48, 4.1.2.49, 4.1.2.5
   L-Allothreonine <=> Glycine + Acetaldehyde  (cytosol)
   Genes: tmc:LMI_0330

19. Threonine Aldolase, EC 4.1.2.5
   L-Threonine <=> Glycine + Acetaldehyde  (cytosol)
   Genes: tmc:LMI_0330

20. Tryptophan Synthase, EC 4.2.1.20
   L-Serine + Indoleglycerol phosphate <=> H2O + L-Tryptophan + Glyceraldehyde3-phosphate  (cytosol)
   Genes: tmc:LMI_1850 or tmc:LMI_1851

21. Cdp-Diacylglycerol:L-Serine 3-Phosphatidyltransferase, EC 2.7.8.8
   L-Serine + CDP-diacylglycerol <=> CMP + H+ + ps_BS  (cytosol)
   Genes: tmc:LMI_0817

22. D-Serine Ammonia-Lyase, EC 4.3.1.18
   D-Serine => NH3 + Pyruvate  (cytosol)
   Genes: vtu:IX91_15880